One subsystem of 76123.5 (emmamglass/Bacterial_Pathogens_GENRE_Database), a genome-scale metabolic model of Hoylesella enoeca: 7 reactions and 9 genes.
The model file names no subsystems; reactions are grouped by the subsystem or pathway that their identifiers have in BiGG, VMH, KEGG or MetaCyc, so a group may be only a fragment of its pathway.
Gene identifiers with a prefix, such as mtai:Mtai_v1c02440, appear to be sequence matches in KEGG and can belong to other species.

- (R)-S-Lactoylglutathione + H2O ⇌ GSH + D-Lactate + H+ in the cytosol. Glyoxalase Ii (EC 3.1.2.6), encoded by mtai:Mtai_v1c02440 or peo:AS203_06735 or rgn:RGna_05895.
- NADP + L-Malate ⇌ NADPH + CO2 + Pyruvate in the cytosol. Malate Dehydrogenase (Oxaloacetate Decarboxylating) (Nadp+) (EC 1.1.1.40), encoded by peo:AS203_09765.
- NTP + Pyruvate ⇌ NDP + Phosphoenolpyruvate + H+ in the cytosol. NTP:pyruvate O2-phosphotransferase (EC 2.7.1.40), encoded by peo:AS203_08800.
- ATP + Phosphate + Pyruvate → PPi + AMP + Phosphoenolpyruvate + 2 H+ in the cytosol. Ppdk (EC 2.7.9.1), encoded by peo:AS203_02335.
- CoA + Pyruvate ⇌ Acetyl-CoA + Formate in the cytosol. Pyruvate Formate Lyase (EC 2.3.1.54), encoded by peo:AS203_10190.
- CoA + Acetyl adenylate ⇌ AMP + Acetyl-CoA + H+ in the cytosol. Acetyl Adenylate:Coa Acetyltransferase (EC 6.2.1.1), encoded by peo:AS203_10870 or rch:RUM_09930.
- ATP + Acetate → Acetyl adenylate + PPi in the cytosol. ATP:acetate adenylyltransferase (EC 6.2.1.1), encoded by peo:AS203_10870 or rch:RUM_09930.

Subsystem: Pyruvate metabolism